Heme synthesis in Lachnoclostridium nov ERR1022430
Subsystem of AGORA2 Lachnoclostridium nov ERR1022430, a genome-scale metabolic model of Lachnoclostridium nov ERR1022430, version 2.01. It holds 3 reactions and 3 genes.
Reactions are grouped by the subsystem they have in other AGORA2 strains.

1. Coproporphyrinogen Oxidase (O2 Required) (CPPPGO), EC 1.3.3.3
   Coproporphyrinogen III + 2 proton + O2 => 2 Carbon dioxide + 2 Water + Protoporphyrinogen IX  (cytoplasm)
   Genes: ERR1022430.contigs.RAST.CDS.30

2. Hydroxymethylbilane Synthase (HMBS), EC 2.5.1.61, 4.3.1.8
   Water + 4 Porphobilinogen => Hydroxymethylbilane + 4 Ammonium  (cytoplasm)
   Genes: ERR1022430.contigs.RAST.CDS.915

3. Uroporphyrinogen-Iii Synthase (UPP3S), EC 4.2.1.75
   Hydroxymethylbilane => Water + Uroporphyrinogen III  (cytoplasm)
   Genes: ERR1022430.contigs.RAST.CDS.914

Genes: ERR1022430.contigs.RAST.CDS.30, ERR1022430.contigs.RAST.CDS.915, ERR1022430.contigs.RAST.CDS.914